iGC535_Chlorobenzene (cristalzucsd/Nitrosomonaseuropaea): Citric Acid Cycle
Organism: an organism or community that the file does not name
9 reactions and 16 genes.
The model file names no subsystems; reactions are grouped by the subsystem or pathway that their identifiers have in BiGG, VMH, KEGG or MetaCyc, so a group may be only a fragment of its pathway.

1. Fumarase (FUM), EC 4.2.1.2
   Fumarate + H2O ⇌ L-Malate  (cytosol)
   Genes: ALW85_RS11935

2. Malate dehydrogenase (MDH), EC 1.1.1.299, 1.1.1.37
   L-Malate + NAD+ ⇌ H+ + NADH + Oxaloacetate  (cytosol)
   Genes: ALW85_RS04035

3. Citrate synthase (CS), EC 2.3.3.1, 2.3.3.16, 2.3.3.3
   Acetyl-CoA + H2O + Oxaloacetate → Citrate + CoA + H+  (cytosol)
   Genes: ALW85_RS12370

4. Aconitate hydratase (ACONT), EC 4.2.1.3
   Citrate ⇌ Isocitrate  (cytosol)
   Genes: ALW85_RS05225

5. Isocitrate dehydrogenase (NADP) (ICDHyr), EC 1.1.1.42
   Isocitrate + NADP+ ⇌ 2-Oxoglutarate + CO2 + NADPH  (cytosol)
   Genes: ALW85_RS09005

6. 2-Oxogluterate dehydrogenase (AKGDH), EC 1.2.1.52, 1.2.4.2, 1.8.1.4
   2-Oxoglutarate + CoA + NAD+ → CO2 + NADH + Succinyl-CoA  (cytosol)
   Genes: ALW85_RS12380 or ALW85_RS04040 or ALW85_RS11260 or ALW85_RS12095 or (ALW85_RS12375 and ALW85_RS12380)

7. Succinyl-CoA synthetase (ADP-forming) (SUCOAS), EC 6.2.1.5
   ATP + CoA + Succinate ⇌ ADP + Phosphate + Succinyl-CoA  (cytosol)
   Genes: ALW85_RS00270 and ALW85_RS00275

8. Citrate lyase (CITL), EC 4.1.3.6
   Citrate → Acetate + Oxaloacetate  (cytosol)
   Genes: ALW85_RS09430

9. Fumarate reductase (FRD2)
   Fumarate + Menaquinol 8 → Menaquinone 8 + Succinate  (cytosol)
   Genes: ALW85_RS05450 and ALW85_RS05455 and ALW85_RS12360

Genes: ALW85_RS05225, ALW85_RS09430, ALW85_RS12370, ALW85_RS11935, ALW85_RS04035, ALW85_RS12380, ALW85_RS04040, ALW85_RS11260, ALW85_RS12095, ALW85_RS12375, ALW85_RS09005, ALW85_RS00270, ALW85_RS00275, ALW85_RS05450, ALW85_RS05455, ALW85_RS12360